# Amino sugar and nucleotide sugar metabolism - Blattabacterium sp. (Cryptocercus kyebangensis)
KEGG pathway blck00520
Organism: Blattabacterium sp. (Cryptocercus kyebangensis) (Prokaryotes > Bacteria > Bacteroidota > Blattabacterium)
Projected from a reference pathway through KEGG orthologs, so not all of it need apply to this organism.
Class: Metabolism > Glycan biosynthesis and metabolism

[UDP-MurNAc biosynthesis, Fru-6P => UDP-MurNAc (module M00995, partly present)]
(1) D-Fructose 6-phosphate => D-Glucosamine 6-phosphate. L-Glutamine + D-Fructose 6-phosphate <=> L-Glutamate + D-Glucosamine 6-phosphate (R00768, EC 2.6.1.16). Catalysed by glutamine---fructose-6-phosphate transaminase (isomerizing): glmS (DM815_01425).
(2) D-Glucosamine 6-phosphate <=> alpha-D-Glucosamine 1-phosphate. Reaction R02060. No gene is listed for this step.
(3) alpha-D-Glucosamine 1-phosphate => N-Acetyl-alpha-D-glucosamine 1-phosphate. Reaction R05332. No gene is listed for this step.
(4) N-Acetyl-alpha-D-glucosamine 1-phosphate => UDP-N-acetyl-alpha-D-glucosamine. Reaction R00416. No gene is listed for this step.
(5) UDP-N-acetyl-alpha-D-glucosamine => UDP-N-acetyl-3-(1-carboxyvinyl)-D-glucosamine. Phosphoenolpyruvate + UDP-N-acetyl-alpha-D-glucosamine <=> UDP-N-acetyl-3-(1-carboxyvinyl)-D-glucosamine + Orthophosphate (R00660, EC 2.5.1.7). Catalysed by UDP-N-acetylglucosamine 1-carboxyvinyltransferase: murA (DM815_00655).
(6) UDP-N-acetyl-3-(1-carboxyvinyl)-D-glucosamine => UDP-N-acetylmuramate. UDP-N-acetylmuramate + NAD+ <=> UDP-N-acetyl-3-(1-carboxyvinyl)-D-glucosamine + NADH + H+ (R03191, EC 1.3.1.98). Catalysed by UDP-N-acetylmuramate dehydrogenase: DM815_01855. Alternatively: UDP-N-acetylmuramate + NADP+ <=> UDP-N-acetyl-3-(1-carboxyvinyl)-D-glucosamine + NADPH + H+ (R03192, EC 1.3.1.98). Catalysed by UDP-N-acetylmuramate dehydrogenase: DM815_01855.

[Further reactions]
* D-Mannose 6-phosphate <=> D-Mannose 1-phosphate (R01818, EC 5.4.2.8). Catalysed by phosphomannomutase: glmM (DM815_00765).
* D-Glucose 1-phosphate => dTDP-glucose. dTTP + D-Glucose 1-phosphate <=> Diphosphate + dTDP-glucose (R02328, EC 2.7.7.24). Catalysed by glucose-1-phosphate thymidylyltransferase: DM815_02995.
